C_beijerinckii_13821 (DriesClose/Validation-PaRMMoSaHN): pyrimidine ribonucleosides salvage II
Organism: an organism or community that the file does not name
5 reactions and 1 gene.

1. Cytidine aminohydrolase, EC 3.5.4.5, 3.5.4.14
   H2O + H+ + Cytidine => NH3 + Uridine  (cytosol)

2. Uridine ribohydrolase, EC 3.2.2.3
   H2O + Uridine <=> Uracil + D-Ribose  (cytosol)
   Genes: EGBHEG_17270

3. Uridine ribohydrolase, EC 3.2.2.3
   H2O + Uridine <=> Uracil + beta-D-Ribofuranose  (cytosol)
   Genes: EGBHEG_17270

4. Deoxycytidine aminohydrolase, EC 3.5.4.5, 3.5.4.14
   H2O + H+ + Deoxycytidine => NH3 + Deoxyuridine  (cytosol)

5. 5'-deoxy-5-fluorocytidine aminohydrolase, EC 3.5.4.5, 3.5.4.14
   H2O + H+ + 5'-Deoxy-5-fluorocytidine => NH3 + Doxifluridine  (cytosol)